Reactions with no subsystem in an organism or community that the file does not name (part 3 of 8)
Subsystem of Model Exported from COBRA Toolbox (pwendering/COMMIT), a genome-scale metabolic model of an organism or community that the file does not name. It holds 1716 reactions and 908 genes.

reaction | equation | compartment | EC | gene rule | PMID
MNXR108745_c | (S)-3-Methyl-2-oxopentanoate + Enzyme N6-(lipoyl)lysine ⇌ CO2 + S 2 Methylbutanoyl dihydrolipoamide E | cytosol | - | Soil762|Soil762.peg.3088 or Soil762|Soil762.peg.1484 or Soil762|Soil762.peg.3649 or Soil762|Soil762.peg.1483 or Soil762|Soil762.peg.3089 or Soil762|Soil762.peg.3650 | -
MNXR97394_c | Pyruvate + L-Aspartate 4-semialdehyde → H+ + 2 H2O + 2,3-Dihydrodipicolinate | cytosol | - | Soil762|Soil762.peg.2725 or Soil762|Soil762.peg.4003 | -
MNXR138232_c | H+ + NADPH + 2,3-Dihydrodipicolinate → NADP+ + 2,3,4,5-Tetrahydrodipicolinate | cytosol | - | Soil762|Soil762.peg.3998 | -
MNXR138858_c | H2O + Succinyl-CoA + 2,3,4,5-Tetrahydrodipicolinate → CoA + N-Succinyl-2-L-amino-6-oxoheptanedioate | cytosol | - | Soil762|Soil762.peg.1085 | -
MNXR104301_c | N-Succinyl-LL-2,6-diaminoheptanedioate + 2-Oxoglutarate ⇌ N-Succinyl-2-L-amino-6-oxoheptanedioate + L-Glutamate | cytosol | - | Soil762|Soil762.peg.1091 or Soil762|Soil762.peg.3375 | -
MNXR95904_c | 2-Oxoglutarate + 5-Aminopentanoate ⇌ 5-Oxopentanoate + L-Glutamate | cytosol | - | Soil762|Soil762.peg.2383 | -
MNXR102248_c | 5-Oxopentanoate + H2O + NAD+ → 2 H+ + NADH + Glutarate | cytosol | - | Soil762|Soil762.peg.2385 or Soil762|Soil762.peg.3472 | -
MNXR100212_c | Glutarate + CoA + ATP → Glutaryl-CoA + ADP + Phosphate | cytosol | - | - | -
MNXR100293_c | H+ + FAD + Glutaryl-CoA → CO2 + Crotonoyl-CoA + FADH2 | cytosol | - | Soil762|Soil762.peg.1378 | -
MNXR95305_c | H+ + NADH + Crotonoyl-CoA → Butanoyl-CoA + NAD+ | cytosol | - | Soil762|Soil762.peg.201 or Soil762|Soil762.peg.3094 or Soil762|Soil762.peg.3723 | -
MNXR99260_c | H2O + Butanoyl-CoA + FAD + NAD+ → H+ + NADH + Acetoacetyl-CoA + FADH2 | cytosol | - | Soil762|Soil762.peg.1586 | -
MNXR95194_c_2 | CoA + Acetoacetyl-CoA → 2 Acetyl-CoA | cytosol | - | Soil762|Soil762.peg.1587 or Soil762|Soil762.peg.187 | -
MNXR104275_c | Acetyl-CoA + L-Serine → CoA + O-Acetyl-L-serine | cytosol | - | Soil762|Soil762.peg.486 | -
MNXR95636_c | Thiosulfate + O-Acetyl-L-serine + Reduced thioredoxin → H+ + Sulfite + Oxidized thioredoxin + Acetate + L-Cysteine | cytosol | - | Soil762|Soil762.peg.485 or Soil762|Soil762.peg.1390 | -
MNXR138033_c | H+ + Thiosulfate + O Acetyl L homoserine + 2 Reduced thioredoxin ⇌ 3 Sulfite + 2 Oxidized thioredoxin + Acetate + L-Homocysteine | cytosol | - | Soil762|Soil762.peg.1327 or Soil762|Soil762.peg.867 | -
MNXR113515_c | Thiosulfate + 2 a menaquinol ⇌ 3 Sulfite + 2 a menaquinone + hydrogen sulfide | cytosol | - | Soil762|Soil762.peg.2995 | -
MNXR110957_c | O-Phospho-L-serine + hydrogen sulfide → L-Cysteine + Phosphate | cytosol | - | Soil762|Soil762.peg.1328 or Soil762|Soil762.peg.485 or Soil762|Soil762.peg.4192 | -
MNXR103118_c | D-4'-Phosphopantothenate + L-Cysteine + CTP → H+ + CDP + N-((R)-4-Phosphopantothenoyl)-L-cysteine + Phosphate | cytosol | - | Soil762|Soil762.peg.293 | -
MNXR97047_c | ATP + CMP ⇌ CDP + ADP | cytosol | - | Soil762|Soil762.peg.3809 | -
MNXR104064_c | CDP + Reduced thioredoxin → Oxidized thioredoxin + H2O + DCDP | cytosol | - | Soil762|Soil762.peg.3149 or Soil762|Soil762.peg.3936 or Soil762|Soil762.peg.399 or (Soil762|Soil762.peg.397 and Soil762|Soil762.peg.398) | -
MNXR104766_c | H+ + Oxidized thioredoxin + NADPH → NADP+ + Reduced thioredoxin | cytosol | - | Soil762|Soil762.peg.1337 or Soil762|Soil762.peg.3149 or Soil762|Soil762.peg.3935 or Soil762|Soil762.peg.3936 | -
MNXR101484_c | L-Methionine Sulfoxide + Reduced thioredoxin → Oxidized thioredoxin + H2O + L-Methionine | cytosol | - | Soil762|Soil762.peg.3149 or Soil762|Soil762.peg.3936 or Soil762|Soil762.peg.484 or (Soil762|Soil762.peg.3149 and Soil762|Soil762.peg.484) or (Soil762|Soil762.peg.3936 and Soil762|Soil762.peg.484) | -
MNXR101407_c | H2O + ATP + L-Methionine → Diphosphate + S-Adenosyl-L-methionine + Phosphate | cytosol | - | Soil762|Soil762.peg.292 | -
MNXR95823_c | S-Adenosyl-L-methionine + 2-Demethylmenaquinone 8 → H+ + S-Adenosyl-L-homocysteine + Menaquinone 8 | cytosol | - | Soil762|Soil762.peg.3332 or Soil762|Soil762.peg.3677 | -
MNXR113966_c | 4 S-Adenosyl-L-methionine + tRNA containing 6-isopentenyladenosine + Sulfur donor ⇌ S-Adenosyl-L-homocysteine + 5'-Deoxyadenosine + L-Methionine + 2-Methylthio-N6-dimethylallyladenine in tRNA | cytosol | - | Soil762|Soil762.peg.4013 | -
MNXR113968_c | 2 S-Adenosyl-L-methionine + 2-Thio-N6-dimethylallyladenine in tRNA ⇌ S-Adenosyl-L-homocysteine + 2-Methylthio-N6-dimethylallyladenine in tRNA | cytosol | - | Soil762|Soil762.peg.4013 | -
MNXR113967_c | 2 S-Adenosyl-L-methionine + tRNA containing 6-isopentenyladenosine + Sulfur donor ⇌ 5'-Deoxyadenosine + L-Methionine + 2-Thio-N6-dimethylallyladenine in tRNA | cytosol | - | Soil762|Soil762.peg.4013 | -
MNXR101479_c | Hydrogen peroxide + L-Methionine → H2O + L-Methionine Sulfoxide | cytosol | - | none (spontaneous) | -
MNXR138590_c | Hydrogen peroxide + L-Methionine → H2O + L-methionine-R-sulfoxide | cytosol | - | none (spontaneous) | -
MNXR138594_c | L-methionine-R-sulfoxide + Reduced thioredoxin → Oxidized thioredoxin + H2O + L-Methionine | cytosol | - | Soil762|Soil762.peg.1593 or Soil762|Soil762.peg.3149 or Soil762|Soil762.peg.3936 or Soil762|Soil762.peg.484 | -
MNXR101555_c | Homocysteine + 5 Methyltetrahydropteroyltri L glutamate ⇌ Tetrahydropteroyltri L glutamate + L-Methionine | cytosol | - | Soil762|Soil762.peg.406 | -
MNXR136766_c | S-Adenosyl-L-methionine + Tetrahydropteroyltri L glutamate → H+ + S-Adenosyl-L-homocysteine + 5 Methyltetrahydropteroyltri L glutamate | cytosol | - | Soil762|Soil762.peg.406 | -
MNXR138611_c | 5 Methyltetrahydropteroyltri L glutamate + L-Homocysteine → Tetrahydropteroyltri L glutamate + L-Methionine | cytosol | - | Soil762|Soil762.peg.697 or Soil762|Soil762.peg.406 | -
MNXR100578_c | S-Methyl-L-methionine + Homocysteine ⇌ H+ + 2 L-Methionine | cytosol | - | Soil762|Soil762.peg.2520 | -
MNXR141853_c | Homocysteine + 5-Methyltetrahydrofolate ⇌ L-Methionine + Tetrahydrofolate | cytosol | - | Soil762|Soil762.peg.697 | -
MNXR141852_c | H2O + Glycine + 5 10 Methylenetetrahydrofolate ⇌ L-Serine + Tetrahydrofolate | cytosol | - | Soil762|Soil762.peg.2577 or Soil762|Soil762.peg.2154 or Soil762|Soil762.peg.2683 | -
MNXR100142_c | L-Serine + 5,6,7,8-Tetrahydrofolate ⇌ 5,10-Methylenetetrahydrofolate + H2O + Glycine | cytosol | - | Soil762|Soil762.peg.2154 or Soil762|Soil762.peg.2577 | -
MNXR101702_c | 5,10-Methylenetetrahydrofolate + H2O + 3-Methyl-2-oxobutanoate → 5,6,7,8-Tetrahydrofolate + 2-Dehydropantoate | cytosol | - | Soil762|Soil762.peg.3754 | -
MNXR95639_c | 10-Formyltetrahydrofolate + 5-Amino-1-(5-Phospho-D-ribosyl)imidazole-4-carboxamide ⇌ 5-Formamido-1-(5-phospho-D-ribosyl)imidazole-4-carboxamide + 5,6,7,8-Tetrahydrofolate | cytosol | - | Soil762|Soil762.peg.2555 | -
MNXR100783_c | IMP + H2O ⇌ 5-Formamido-1-(5-phospho-D-ribosyl)imidazole-4-carboxamide | cytosol | - | Soil762|Soil762.peg.2555 | -
MNXR139287_c | 10-Formyltetrahydrofolate + 5-Amino-1-(5-Phospho-D-ribosyl)imidazole-4-carboxamide ⇌ 5-Formamido-1-(5-phospho-D-ribosyl)imidazole-4-carboxamide + Tetrahydrofolate | cytosol | - | Soil762|Soil762.peg.2555 and Soil762|Soil762.peg.2555 | -
MNXR140005_c | 5-Amino-1-(5-Phospho-D-ribosyl)imidazole-4-carboxamide + FORMYL-THF-GLU-N ⇌ 5-Formamido-1-(5-phospho-D-ribosyl)imidazole-4-carboxamide + Tetrahydrofolate | cytosol | - | Soil762|Soil762.peg.2555 | -
MNXR139016_c | ATP + Formate + Tetrahydrofolate ⇌ 10-Formyltetrahydrofolate + ADP + Phosphate | cytosol | - | Soil762|Soil762.peg.1164 | -
MNXR99669_c | H2O + 10-Formyltetrahydrofolate → H+ + Formate + 5,6,7,8-Tetrahydrofolate | cytosol | - | Soil762|Soil762.peg.2576 or Soil762|Soil762.peg.2677 or Soil762|Soil762.peg.2693 | -
MNXR99475_c | Formate + NAD+ → NADH + CO2 | cytosol | - | Soil762|Soil762.peg.2228 and Soil762|Soil762.peg.2698 | -
MNXR138945_c | H2O + Formamidopyrimidine nucleoside triphosphate ⇌ H+ + 2 5 Diaminopyrimidine nucleoside triphosphate + Formate | cytosol | - | Soil762|Soil762.peg.2789 | -
MNXR105383_c | 2 5 Diaminopyrimidine nucleoside triphosphate ⇌ 2 5 Diamino 6 5 triphosphoryl 3 4 trihydroxy 2 oxopentyl amino 4 oxopyrimidine | cytosol | - | Soil762|Soil762.peg.2789 | -
MNXR105370_c | 2 5 Diamino 6 5 triphosphoryl 3 4 trihydroxy 2 oxopentyl amino 4 oxopyrimidine → H2O + 7 8 Dihydroneopterin 3 triphosphate | cytosol | - | Soil762|Soil762.peg.2789 | -
MNXR139295_c | 3 H2O + 7 8 Dihydroneopterin 3 triphosphate ⇌ Dihydroneopterin + 3 Phosphate | cytosol | - | Soil762|Soil762.peg.2471 or Soil762|Soil762.peg.734 | -
MNXR138235_c | Dihydroneopterin → 2 Amino 4 hydroxy 6 hydroxymethyl 7 8 dihydropteridine + Glycolaldehyde | cytosol | - | - | -
MNXR138523_c | 2 Amino 4 hydroxy 6 hydroxymethyl 7 8 dihydropteridine + ATP → H+ + AMP + 2 Amino 4 hydroxy 6 hydroxymethyl 7 8 dihydropteridine diphosphate C7H8N5O8P2 | cytosol | - | Soil762|Soil762.peg.2792 | -
MNXR138353_c | 4-Aminobenzoate + 2 Amino 4 hydroxy 6 hydroxymethyl 7 8 dihydropteridine diphosphate C7H8N5O8P2 → Diphosphate + Dihydropteroate | cytosol | - | Soil762|Soil762.peg.2790 or Soil762|Soil762.peg.2792 | -
MNXR138234_c | ATP + L-Glutamate + Dihydropteroate → H+ + 7,8-Dihydrofolate + ADP + Phosphate | cytosol | - | Soil762|Soil762.peg.2790 or Soil762|Soil762.peg.440 | -
MNXR97401_c | H+ + 7,8-Dihydrofolate + NADPH ⇌ NADP+ + 5,6,7,8-Tetrahydrofolate | cytosol | - | Soil762|Soil762.peg.1286 or Soil762|Soil762.peg.81 | -
MNXR99623_c | 10-Formyltetrahydrofolate + N1-(5-Phospho-D-ribosyl)glycinamide ⇌ H+ + N2-Formyl-N1-(5-phospho-D-ribosyl)glycinamide + 5,6,7,8-Tetrahydrofolate | cytosol | - | Soil762|Soil762.peg.2553 | -
MNXR138721_c | H2O + ATP + L-Glutamine + N2-Formyl-N1-(5-phospho-D-ribosyl)glycinamide → H+ + 2-(Formamido)-N1-(5-phospho-D-ribosyl)acetamidine + ADP + L-Glutamate + Phosphate | cytosol | - | Soil762|Soil762.peg.3178 and Soil762|Soil762.peg.3179 | -
MNXR138720_c | ATP + 2-(Formamido)-N1-(5-phospho-D-ribosyl)acetamidine → 2 H+ + 5-amino-1-(5-phospho-D-ribosyl)imidazole + ADP + Phosphate | cytosol | - | Soil762|Soil762.peg.757 | -
MNXR95633_c | 5-amino-1-(5-phospho-D-ribosyl)imidazole + H2O → Glycolaldehyde + 0.5 O2 + 4-Amino-5-hydroxymethyl-2-methylpyrimidine + Phosphate | cytosol | - | Soil762|Soil762.peg.3360 | -
MNXR100060_c | H2O + Glycolaldehyde + NAD+ → 2 H+ + NADH + Glycolate | cytosol | - | Soil762|Soil762.peg.1853 or Soil762|Soil762.peg.918 | -
MNXR100338_c | Glycolate + O2 → Hydrogen peroxide + Glyoxylate | cytosol | - | Soil762|Soil762.peg.2159 or Soil762|Soil762.peg.2384 | -
MNXR100304_c | H2O + Glyoxylate + NAD+ → 2 H+ + NADH + Oxalate | cytosol | - | Soil762|Soil762.peg.1363 or Soil762|Soil762.peg.1853 | -
MNXR95618_c | L-Alanine + Glyoxylate ⇌ Pyruvate + Glycine | cytosol | - | Soil762|Soil762.peg.3818 and Soil762|Soil762.peg.3818 | -
MNXR138582_c | Methylisocitrate ⇌ Pyruvate + Succinate | cytosol | - | Soil762|Soil762.peg.3823 | -
MNXR102391_c | Pyruvate + ATP + Bicarbonate → H+ + Oxaloacetate + ADP + Phosphate | cytosol | - | Soil762|Soil762.peg.1478 or Soil762|Soil762.peg.1569 or Soil762|Soil762.peg.3797 | -
MNXR97508_c | H+ + FAD + L-Malate ⇌ FADH2 + Oxaloacetate | cytosol | - | Soil762|Soil762.peg.3421 | -
MNXR138584_c | H2O + Oxaloacetate + Propanoyl-CoA → H+ + CoA + 2 Methylcitrate | cytosol | - | Soil762|Soil762.peg.3824 | -
MNXR138581_c | 2 Methylcitrate ⇌ cis 2 Methylaconitate + H2O | cytosol | - | Soil762|Soil762.peg.3822 | -
MNXR138612_c | Methylisocitrate ⇌ cis 2 Methylaconitate + H2O | cytosol | - | Soil762|Soil762.peg.1577 | -
MNXR101413_c | (2S,3S)-2-methylcitrate ⇌ cis 2 Methylaconitate + H2O | cytosol | - | Soil762|Soil762.peg.3822 | -
MNXR114562_c | 2-Methyl-trans-aconitate ⇌ cis 2 Methylaconitate | cytosol | - | Soil762|Soil762.peg.925 | -
MNXR139863_c | 2 Methylcitrate ⇌ H2O + 2-Methyl-trans-aconitate | cytosol | - | Soil762|Soil762.peg.1577 | -
MNXR107146_c | Oxaloacetate + Pretyrosine ⇌ L-Aspartate + Prephenate | cytosol | - | Soil762|Soil762.peg.393 or Soil762|Soil762.peg.3648 or Soil762|Soil762.peg.2416 | -
MNXR95495_c | IMP + L-Aspartate + GTP → 2 H+ + GDP + N6-(1,2-Dicarboxyethyl)-AMP + Phosphate | cytosol | - | Soil762|Soil762.peg.3191 | -
MNXR95493_c | N6-(1,2-Dicarboxyethyl)-AMP ⇌ AMP + Fumarate | cytosol | - | Soil762|Soil762.peg.3644 | -
MNXR108966_c | (S)-2-[5-Amino-1-(5-phospho-D-ribosyl)imidazole-4-carboxamido]succinate ⇌ 5-Amino-1-(5-Phospho-D-ribosyl)imidazole-4-carboxamide + Fumarate | cytosol | - | Soil762|Soil762.peg.3644 | -
MNXR95494_c | SAICAR ⇌ H+ + 5-Amino-1-(5-Phospho-D-ribosyl)imidazole-4-carboxamide + Fumarate | cytosol | - | Soil762|Soil762.peg.3644 | -
MNXR138059_c | N(omega)-(L-Arginino)succinate ⇌ L-Arginine + Fumarate | cytosol | - | Soil762|Soil762.peg.4057 | -
MNXR95948_c | L Argininosuccinate ⇌ L-Arginine + Fumarate | cytosol | - | Soil762|Soil762.peg.2803 or Soil762|Soil762.peg.4057 | -
MNXR96093_c | L-Aspartate + Fumarate → H+ + Succinate + Iminoaspartate | cytosol | - | Soil762|Soil762.peg.3432 | -
MNXR104614_c | 4 H+ + Benzoate + Succinyl-CoA ⇌ Benzoyl-CoA + Succinate | cytosol | - | Soil762|Soil762.peg.1563 | -
MNXR104615_c | 4-Hydroxybenzoate + Succinyl-CoA ⇌ Succinate + 4 hydroxybenoyl CoA | cytosol | - | Soil762|Soil762.peg.1563 | -
MNXR104635_c | CoA + Succinate + ATP ⇌ ADP + Phosphate + Succinyl-CoA | cytosol | - | Soil762|Soil762.peg.2242 and Soil762|Soil762.peg.2243 | -
MNXR100741_c | L-Homoserine + Succinyl-CoA → CoA + O-Succinyl-L-homoserine | cytosol | - | - | -
MNXR104380_c | L-Cysteine + O-Succinyl-L-homoserine → H+ + Succinate + L-Cystathionine | cytosol | - | Soil762|Soil762.peg.3855 or (Soil762|Soil762.peg.1327 and Soil762|Soil762.peg.867) | -
MNXR99641_c | Ubiquinone-8 + Succinate ⇌ Ubiquinol-8 + Fumarate | cytosol | - | (Soil762|Soil762.peg.2587 and Soil762|Soil762.peg.2589 and Soil762|Soil762.peg.2588) or (Soil762|Soil762.peg.2587 and Soil762|Soil762.peg.2586) | -
MNXR99637_c | Menaquinol 8 + Fumarate → Succinate + Menaquinone 8 | cytosol | - | (Soil762|Soil762.peg.2587 and Soil762|Soil762.peg.2588 and Soil762|Soil762.peg.2589) or (Soil762|Soil762.peg.2586 and Soil762|Soil762.peg.2587 and Soil762|Soil762.peg.2588 and Soil762|Soil762.peg.2589) | -
MNXR115982_c | D-threo-isocitrate ⇌ Succinate + Glyoxylate | cytosol | - | Soil762|Soil762.peg.3558 | -
MNXR123892_c | Ubiquinone + Succinate → Ubiquinol + Fumarate | cytosol | - | Soil762|Soil762.peg.2586 | -
MNXR99639_c | 2-Demethylmenaquinol 8 + Fumarate → 2-Demethylmenaquinone 8 + Succinate | cytosol | - | (Soil762|Soil762.peg.2587 and Soil762|Soil762.peg.2588 and Soil762|Soil762.peg.2589) or (Soil762|Soil762.peg.2586 and Soil762|Soil762.peg.2587 and Soil762|Soil762.peg.2588 and Soil762|Soil762.peg.2589) | -
MNXR100341_c | 2-Demethylmenaquinone 8 + Glycolate → 2-Demethylmenaquinol 8 + Glyoxylate | cytosol | - | Soil762|Soil762.peg.2159 | -
MNXR100331_c | Glycolate + NAD+ ⇌ H+ + NADH + Glyoxylate | cytosol | - | Soil762|Soil762.peg.3561 | -
MNXR121603_c | H2O + Glyoxylate + Propanoyl-CoA → H+ + CoA + (2R,3S)-3-methylmalate | cytosol | - | Soil762|Soil762.peg.3098 | -
MNXR106779_c | (2R,3S)-3-methylmalate + NAD+ → NADH + CO2 + 2-Oxobutanoate | cytosol | - | Soil762|Soil762.peg.3401 | -
MNXR104315_c | H2O + L-selenocystathionine ⇌ 2 Ammonium + 2-Oxobutanoate + L-selenocysteine | cytosol | - | Soil762|Soil762.peg.1327 | -
MNXR123878_c | L-selenocysteine + Donor-H2 → 2 H+ + L-Alanine + 2 hydrogen selenide + Acceptor | cytosol | - | Soil762|Soil762.peg.2973 or Soil762|Soil762.peg.4174 | -
MNXR95687_c | H2O + L-Alanine + NAD+ → H+ + NADH + Ammonium + Pyruvate | cytosol | - | Soil762|Soil762.peg.3665 or Soil762|Soil762.peg.792 or Soil762|Soil762.peg.895 | -
MNXR102425_c | CoA + Pyruvate + NAD+ → NADH + CO2 + Acetyl-CoA | cytosol | - | Soil762|Soil762.peg.3090 or (Soil762|Soil762.peg.1547 and Soil762|Soil762.peg.503) | -
MNXR132738_c | H2O + Acetyl-CoA + 3-Methyl-2-oxobutanoate → H+ + CoA + 2 Isopropylmalate | cytosol | - | Soil762|Soil762.peg.257 | -
MNXR132709_c | 2 Isopropylmalate ⇌ 2-Isopropylmaleate + H2O | cytosol | - | Soil762|Soil762.peg.3386 or Soil762|Soil762.peg.3387 or (Soil762|Soil762.peg.3386 and Soil762|Soil762.peg.3387) | -
MNXR100827_c | 3-Carboxy-2-hydroxy-4-methylpentanoate ⇌ 2-Isopropylmaleate + H2O | cytosol | - | Soil762|Soil762.peg.3386 and Soil762|Soil762.peg.3387 | -
MNXR141683_c | 3 Isopropylmalate ⇌ 2-Isopropylmaleate + H2O | cytosol | - | Soil762|Soil762.peg.3386 or Soil762|Soil762.peg.3387 or (Soil762|Soil762.peg.3386 and Soil762|Soil762.peg.3387) | -
MNXR95220_c | Acetyl-CoA + Carboxybiotin carboxyl carrier protein → Malonyl-CoA + Holo carboxylase | cytosol | - | Soil762|Soil762.peg.3008 and Soil762|Soil762.peg.3008 | -
MNXR99386_c | 3 H+ + Decanoate (n-C10:0) + Malonyl-CoA + 2 NADPH → CoA + CO2 + Dodecanoate (n-C12:0) + H2O + 2 NADP+ | cytosol | - | Soil762|Soil762.peg.1293 | -
MNXR106487_c | Pyruvate + Malonyl-CoA ⇌ Acetyl-CoA + Oxaloacetate | cytosol | - | Soil762|Soil762.peg.3797 or Soil762|Soil762.peg.3008 | -
MNXR101351_c | Maltose + Acetyl-CoA → CoA + Acetyl maltose | cytosol | - | Soil762|Soil762.peg.2669 | -
MNXR100736_c | Acetyl-CoA + L-Homoserine → CoA + O Acetyl L homoserine | cytosol | - | Soil762|Soil762.peg.3044 | -
MNXR95622_c | Thiosulfate + O Acetyl L homoserine + Reduced thioredoxin → H+ + Sulfite + Homocysteine + Oxidized thioredoxin + Acetate | cytosol | - | Soil762|Soil762.peg.867 | -
MNXR100577_c | Homocysteine + S-Adenosyl-L-methionine → H+ + S-Adenosyl-L-homocysteine + L-Methionine | cytosol | - | Soil762|Soil762.peg.2520 | -
MNXR106854_c | Butanoyl-CoA + Acetate ⇌ Acetyl-CoA + butanoate | cytosol | - | Soil762|Soil762.peg.3096 or Soil762|Soil762.peg.3222 or Soil762|Soil762.peg.3095 or Soil762|Soil762.peg.3221 or Soil762|Soil762.peg.3626 | -
RXN-20154_c | Acetyl-CoA + a [protein]-L-cysteine ⇌ CoA + a [protein] S-acetyl-L-cysteine | cytosol | - | Soil762|Soil762.peg.157 or Soil762|Soil762.peg.187 or Soil762|Soil762.peg.863 | -
RXN-20155_c | Acetyl-CoA + a [protein] S-acetyl-L-cysteine ⇌ Acetoacetyl-CoA + a [protein]-L-cysteine | cytosol | - | Soil762|Soil762.peg.157 or Soil762|Soil762.peg.187 or Soil762|Soil762.peg.863 | -
MNXR107256_c | H+ + Acetoacetyl-CoA + NADPH → R 3 Hydroxybutanoyl CoA + NADP+ | cytosol | - | Soil762|Soil762.peg.3715 | -
MNXR108069_c | (S)-3-Hydroxybutanoyl-CoA ⇌ R 3 Hydroxybutanoyl CoA | cytosol | - | Soil762|Soil762.peg.1586 or Soil762|Soil762.peg.1837 | -
MNXR118585_c | R 3 Hydroxybutanoyl CoA + H2O → H+ + CoA + R 3 Hydroxybutanoate | cytosol | - | Soil762|Soil762.peg.462 | -
MNXR96232_c | R 3 Hydroxybutanoate + NAD+ ⇌ H+ + NADH + Acetoacetate | cytosol | - | Soil762|Soil762.peg.3301 or Soil762|Soil762.peg.2910 | -
MNXR102148_c | Acetoacetate + Succinyl-CoA → Acetoacetyl-CoA + Succinate | cytosol | - | (Soil762|Soil762.peg.3095 and Soil762|Soil762.peg.3096) or (Soil762|Soil762.peg.3096 and Soil762|Soil762.peg.3221) or (Soil762|Soil762.peg.3221 and Soil762|Soil762.peg.3222) | -
MNXR95193_c | Acetoacetate + Acetyl-CoA ⇌ Acetoacetyl-CoA + Acetate | cytosol | - | Soil762|Soil762.peg.3096 or Soil762|Soil762.peg.3222 or Soil762|Soil762.peg.3095 or Soil762|Soil762.peg.3221 or Soil762|Soil762.peg.3626 | -
MNXR106951_c | Acetoacetate + Butanoyl-CoA ⇌ Acetoacetyl-CoA + butanoate | cytosol | - | Soil762|Soil762.peg.3096 or Soil762|Soil762.peg.3222 or Soil762|Soil762.peg.3095 or Soil762|Soil762.peg.3221 or Soil762|Soil762.peg.3626 | -
MNXR100565_c | H+ + Acetoacetyl-CoA + NADPH → (S)-3-Hydroxybutanoyl-CoA + NADP+ | cytosol | - | Soil762|Soil762.peg.2114 or Soil762|Soil762.peg.1586 or Soil762|Soil762.peg.309 | -
MNXR97883_c | (S)-3-Hydroxybutanoyl-CoA ⇌ H2O + Crotonoyl-CoA | cytosol | - | Soil762|Soil762.peg.1517 or Soil762|Soil762.peg.1586 or Soil762|Soil762.peg.1837 or Soil762|Soil762.peg.2113 or Soil762|Soil762.peg.3234 | -
MNXR95302_c | Crotonoyl-CoA + FADH2 → H+ + Butanoyl-CoA + FAD | cytosol | - | Soil762|Soil762.peg.3094 | -
MNXR109706_c | H2O + Crotonoyl-CoA ⇌ 3-Hydroxybutanoyl-CoA | cytosol | - | Soil762|Soil762.peg.3234 | -
MNXR109694_c | 3-Hydroxybutanoyl-CoA + NADP+ ⇌ H+ + Acetoacetyl-CoA + NADPH | cytosol | - | Soil762|Soil762.peg.2114 or Soil762|Soil762.peg.1586 or Soil762|Soil762.peg.309 | -
MNXR100541_c_3 | (S)-3-Hydroxybutanoyl-CoA + NAD+ → H+ + NADH + Acetoacetyl-CoA | cytosol | - | Soil762|Soil762.peg.1586 or Soil762|Soil762.peg.1837 or Soil762|Soil762.peg.3537 | -
MNXR139782_c | O-Acetyl-L-serine + L-Homocysteine ⇌ H+ + Acetate + L-Cystathionine | cytosol | - | Soil762|Soil762.peg.1328 or Soil762|Soil762.peg.485 | -
MNXR105307_c | Acetate + ATP ⇌ Diphosphate + acetyl AMP | cytosol | - | Soil762|Soil762.peg.1984 | -
MNXR105304_c | CoA + acetyl AMP ⇌ AMP + Acetyl-CoA | cytosol | - | Soil762|Soil762.peg.1984 | -
MNXR123487_c | deacetylmycothiol + Acetyl-CoA → H+ + CoA + mycothiol | cytosol | - | Soil762|Soil762.peg.1280 | -
MNXR109490_c | Acetyl-CoA + D-Glucosamine 1-phosphate → H+ + CoA + N-acetyl-alpha-D-glucosamine 1-phosphate | cytosol | - | Soil762|Soil762.peg.2967 | -
MNXR106519_c | H+ + UTP + N-acetyl-alpha-D-glucosamine 1-phosphate → Diphosphate + 2 UDP-N-acetyl-D-glucosamine | cytosol | - | Soil762|Soil762.peg.2967 | -
MNXR105032_c | UDP-N-acetyl-D-glucosamine + Phosphoenolpyruvate ⇌ UDP N acetylglucosamine enolpyruvate + Phosphate | cytosol | - | Soil762|Soil762.peg.873 or Soil762|Soil762.peg.3385 | -
MNXR141983_c | NADP+ + UDP MurNAc ⇌ H+ + UDP N acetylglucosamine enolpyruvate + NADPH | cytosol | - | Soil762|Soil762.peg.1291 | -
MNXR141027_c | H+ + UDP N acetylglucosamine enolpyruvate + NADPH → NADP+ + UDP-N-acetyl-alpha-D-muramate | cytosol | - | Soil762|Soil762.peg.1291 | -
MNXR141024_c | ATP + L-Alanine + UDP-N-acetyl-alpha-D-muramate → H+ + UDP-N-acetyl-alpha-D-muramoyl-L-alanine + ADP + Phosphate | cytosol | - | Soil762|Soil762.peg.3772 | -
MNXR105038_c | UDP-N-acetyl-alpha-D-muramoyl-L-alanine + ATP + D-Glutamate → H+ + ADP + Phosphate + UDP-N-acetyl-alpha-D-muramoyl-L-alanyl-D-glutamate | cytosol | - | Soil762|Soil762.peg.3775 | -
MNXR107722_c | ATP + Meso-2,6-Diaminoheptanedioate + UDP-N-acetyl-alpha-D-muramoyl-L-alanyl-D-glutamate → H+ + UDP-N-acetylmuramoyl-L-alanyl-D-gamma-glutamyl-meso-2,6-diaminopimelate + ADP + Phosphate | cytosol | - | Soil762|Soil762.peg.3778 | -
MNXR108012_c | UDP-N-acetyl-alpha-D-muramate + NAD+ ⇌ H+ + NADH + UDP N acetylglucosamine enolpyruvate | cytosol | - | Soil762|Soil762.peg.1291 | -
MNXR112349_c | 2 UDP-N-acetyl-D-glucosamine + di-trans,octa-cis-undecaprenyl phosphate → Undecaprenyl diphospho N acetyl glucosamine + UMP | cytosol | - | Soil762|Soil762.peg.3486 | -
MNXR106650_c | CoA + Malonate semialdehyde + NADP+ ⇌ CO2 + Acetyl-CoA + NADPH | cytosol | - | Soil762|Soil762.peg.3237 or Soil762|Soil762.peg.2015 or Soil762|Soil762.peg.2183 or Soil762|Soil762.peg.2253 | -
MNXR110413_c | Acetyl-CoA + 7 Malonyl-CoA + Acyl carrier protein ⇌ 7 CoA + 7 CO2 + 3,5,7,9,11,13,15-Heptaoxo-hexadecanoyl-[acp] | cytosol | - | Soil762|Soil762.peg.3342 or Soil762|Soil762.peg.2846 | -
MNXR112693_c | 8 Malonyl-CoA + Acyl carrier protein ⇌ 8 CoA + 8 CO2 + 3,5,7,9,11,13,15-Heptaoxo-hexadecanoyl-[acp] | cytosol | - | Soil762|Soil762.peg.3342 or Soil762|Soil762.peg.2846 | -
R11671_c | Acetyl-CoA + Malonyl-CoA ⇌ 2 Dodecanoyl ACP | cytosol | - | Soil762|Soil762.peg.14 or Soil762|Soil762.peg.1383 or Soil762|Soil762.peg.166 or Soil762|Soil762.peg.188 or Soil762|Soil762.peg.2401 or Soil762|Soil762.peg.3339 or Soil762|Soil762.peg.3342 or Soil762|Soil762.peg.2846 or Soil762|Soil762.peg.3340 | -
MNXR109082_c | Malonyl-[acyl-carrier protein] + Dodecanoyl ACP → CO2 + 3-Oxotetradecanoyl-[acyl-carrier protein] + Acyl carrier protein | cytosol | - | (Soil762|Soil762.peg.3340 and Soil762|Soil762.peg.3342) or Soil762|Soil762.peg.2846 | -
MNXR95637_c | L-Cysteine + O Acetyl L homoserine ⇌ Acetate + L-Cystathionine | cytosol | - | Soil762|Soil762.peg.1327 | -
MNXR95265_c | O Acetyl L homoserine + L-selenocysteine ⇌ Acetate + L-selenocystathionine | cytosol | - | Soil762|Soil762.peg.1327 | -
MNXR104316_c | H2O + L-selenocystathionine ⇌ Ammonium + Pyruvate + seleno-L-homocysteine | cytosol | - | Soil762|Soil762.peg.242 | -
MNXR102515_c | H+ + CoA + Pyruvate + Flavodoxin (oxidized) - obsolete → CO2 + Acetyl-CoA + Flavodoxin (reduced) - obsolete | cytosol | - | Soil762|Soil762.peg.216 | -
MNXR104074_c | GTP + Flavodoxin (reduced) - obsolete → H2O + DGTP + Flavodoxin (oxidized) - obsolete | cytosol | - | - | -
MNXR102049_c | H2O + DGTP → H+ + Diphosphate + DGMP | cytosol | - | Soil762|Soil762.peg.4271 | -
MNXR97320_c | ATP + DGMP ⇌ DGDP + ADP | cytosol | - | Soil762|Soil762.peg.295 or Soil762|Soil762.peg.444 | -
MNXR96118_c | ATP + DGDP → DGTP + ADP | cytosol | - | Soil762|Soil762.peg.437 | -
MNXR102057_c | H2O + DGTP → H+ + Inorganic triphosphate + Deoxyguanosine | cytosol | - | Soil762|Soil762.peg.3057 | -
MNXR95451_c | AMP + Inorganic triphosphate ⇌ Diphosphate + ADP | cytosol | - | Soil762|Soil762.peg.54 | -
MNXR103069_c | H2O + Inorganic triphosphate → Diphosphate + Phosphate | cytosol | - | Soil762|Soil762.peg.2776 | -
MNXR138729_c | Deoxyguanosine + Phosphate ⇌ Guanine + 2-Deoxy-D-ribose 1-phosphate | cytosol | - | Soil762|Soil762.peg.2990 | -
MNXR138728_c | Deoxyadenosine + Phosphate ⇌ Adenine + 2-Deoxy-D-ribose 1-phosphate | cytosol | - | Soil762|Soil762.peg.2990 | -
MNXR138730_c | Phosphate + Deoxyinosine ⇌ Hypoxanthine + 2-Deoxy-D-ribose 1-phosphate | cytosol | - | Soil762|Soil762.peg.2990 | -
MNXR138868_c | Thymidine + Phosphate ⇌ Thymine + 2-Deoxy-D-ribose 1-phosphate | cytosol | - | Soil762|Soil762.peg.4275 | -
MNXR104887_c | Thymidine + Phosphate ⇌ Thymine + 2-deoxy-alpha-D-ribose 1-phosphate | cytosol | - | Soil762|Soil762.peg.4275 | -
MNXR97818_c | Deoxyuridine + Phosphate ⇌ Uracil + 2-deoxy-alpha-D-ribose 1-phosphate | cytosol | - | Soil762|Soil762.peg.4275 | -
MNXR103383_c | H+ + NADH + Uracil + O2 → Ureidoacrylate peracid + NAD+ | cytosol | - | Soil762|Soil762.peg.3876 | -
MNXR105143_c | H2O + Ureidoacrylate peracid → H+ + Peroxyaminoacrylate + Carbamate | cytosol | - | Soil762|Soil762.peg.4221 or Soil762|Soil762.peg.4222 | -
MNXR103056_c | NADH + Peroxyaminoacrylate → 3-Aminoacrylate + H2O + NAD+ | cytosol | - | Soil762|Soil762.peg.2719 or Soil762|Soil762.peg.68 | -
MNXR94854_c | H+ + 3-Aminoacrylate + H2O → Ammonium + Malonate semialdehyde | cytosol | - | Soil762|Soil762.peg.559 | -
MNXR101665_c | CoA + Malonate semialdehyde + NAD+ → NADH + CO2 + Acetyl-CoA | cytosol | - | Soil762|Soil762.peg.2015 or Soil762|Soil762.peg.2253 or Soil762|Soil762.peg.3237 | -
MNXR95865_c | Malonate semialdehyde + L-Alanine ⇌ Beta-Alanine + Pyruvate | cytosol | - | Soil762|Soil762.peg.791 | -
MNXR102345_c | Beta-Alanine + ATP + (R)-Pantoate → H+ + Diphosphate + AMP + (R)-Pantothenate | cytosol | - | Soil762|Soil762.peg.2797 or Soil762|Soil762.peg.3809 | -
MNXR103050_c | ATP + (R)-Pantothenate → H+ + D-4'-Phosphopantothenate + ADP | cytosol | - | Soil762|Soil762.peg.1177 | -
MNXR103119_c | D-4'-Phosphopantothenate + L-Cysteine + CTP → H+ + Diphosphate + CMP + N-((R)-4-Phosphopantothenoyl)-L-cysteine | cytosol | - | Soil762|Soil762.peg.293 | -
MNXR138714_c | H+ + N-((R)-4-Phosphopantothenoyl)-L-cysteine → CO2 + Pantetheine 4'-phosphate | cytosol | - | Soil762|Soil762.peg.293 | -
MNXR138056_c | H+ + ATP + Pantetheine 4'-phosphate → Diphosphate + Dephospho-CoA | cytosol | - | Soil762|Soil762.peg.3374 | -
MNXR97762_c | ATP + Dephospho-CoA → H+ + CoA + ADP | cytosol | - | Soil762|Soil762.peg.113 | -
MNXR141973_c | ATP + Phosphopantetheine ⇌ Diphosphate + Dephospho-CoA | cytosol | - | Soil762|Soil762.peg.3374 | -
MNXR141985_c | H+ + N-((R)-4-Phosphopantothenoyl)-L-cysteine → CO2 + Phosphopantetheine | cytosol | - | Soil762|Soil762.peg.293 and Soil762|Soil762.peg.293 | -
MNXR103098_c | H+ + N-((R)-4-Phosphopantothenoyl)-L-cysteine → CO2 + 4'-phosphopantetheine | cytosol | - | Soil762|Soil762.peg.293 | -
MNXR95892_c | H+ + ATP + 4'-phosphopantetheine → Diphosphate + Dephospho-CoA | cytosol | - | Soil762|Soil762.peg.3374 | -
MNXR103120_c | ATP + D-4'-Phosphopantothenate + L-Cysteine → H+ + Diphosphate + AMP + N-((R)-4-Phosphopantothenoyl)-L-cysteine | cytosol | - | Soil762|Soil762.peg.293 | -
MNXR141944_c | Beta-Alanine + ATP + Pantoate → 2 H+ + Diphosphate + AMP + (R)-Pantothenate | cytosol | - | Soil762|Soil762.peg.2797 | -
MNXR95862_c | Beta-Alanine + 2-Oxoglutarate ⇌ Malonate semialdehyde + 2 L-Glutamate | cytosol | - | Soil762|Soil762.peg.1368 or Soil762|Soil762.peg.2383 or Soil762|Soil762.peg.2016 | -
MNXR134275_c | DKHP ⇌ Malonate semialdehyde + Dihydroxyacetone phosphate | cytosol | - | Soil762|Soil762.peg.2251 | -
MNXR101737_c | H+ + Malonate semialdehyde + NADPH → NADP+ + 3-hydroxypropanoate | cytosol | - | Soil762|Soil762.peg.2754 or Soil762|Soil762.peg.2861 | -
MNXR112719_c | CoA + ATP + 3-hydroxypropanoate → Diphosphate + 3 Hydroxypropanoyl CoA + AMP | cytosol | - | Soil762|Soil762.peg.1984 | -
MNXR100691_c | 3 Hydroxypropanoyl CoA ⇌ H2O + Acrylyl CoA | cytosol | - | Soil762|Soil762.peg.1517 or Soil762|Soil762.peg.2113 or Soil762|Soil762.peg.1837 or Soil762|Soil762.peg.1586 or Soil762|Soil762.peg.3234 | -
MNXR116626_c | 2 H2O + Acrylyl CoA → H+ + CoA + 3-hydroxypropanoate | cytosol | - | Soil762|Soil762.peg.3234 | -
MNXR139177_c | 3 Hydroxypropanoyl CoA + ADP + Phosphate ⇌ CoA + ATP + 3-hydroxypropanoate | cytosol | - | Soil762|Soil762.peg.1563 | -
MNXR102415_c | H+ + NADPH + Acrylyl CoA → NADP+ + Propanoyl-CoA | cytosol | - | Soil762|Soil762.peg.1362 or Soil762|Soil762.peg.1984 | -
MNXR102416_c | Propanoyl-CoA + Phosphate → CoA + Propanoyl phosphate | cytosol | - | Soil762|Soil762.peg.2125 | -
MNXR95897_c | Propanoyl phosphate + ADP ⇌ Propionate (n-C3:0) + ATP | cytosol | - | Soil762|Soil762.peg.11 or Soil762|Soil762.peg.2129 | -
MNXR95222_c | CoA + Propionate (n-C3:0) + ATP → Diphosphate + AMP + Propanoyl-CoA | cytosol | - | Soil762|Soil762.peg.1984 or Soil762|Soil762.peg.3232 or Soil762|Soil762.peg.3820 | -
MNXR101662_c | CoA + 3 Oxo 2 methylpropanoate + NAD+ ⇌ NADH + CO2 + Propanoyl-CoA | cytosol | - | Soil762|Soil762.peg.2015 or Soil762|Soil762.peg.2253 or Soil762|Soil762.peg.2183 or Soil762|Soil762.peg.3237 | -
MNXR106752_c | CoA + ATP + Propionate ⇌ ADP + Propanoyl-CoA + Phosphate | cytosol | - | Soil762|Soil762.peg.3820 or Soil762|Soil762.peg.3232 or Soil762|Soil762.peg.1984 | -
MNXR119750_c | O2 + Propanoyl-CoA → Hydrogen peroxide + Acrylyl CoA | cytosol | - | Soil762|Soil762.peg.1322 or Soil762|Soil762.peg.1378 or Soil762|Soil762.peg.1382 or Soil762|Soil762.peg.1836 or Soil762|Soil762.peg.3069 or Soil762|Soil762.peg.3231 or Soil762|Soil762.peg.3536 | -
MNXR113527_c | H+ + NADH + Acrylyl CoA → NAD+ + Propanoyl-CoA | cytosol | - | Soil762|Soil762.peg.832 | -
MNXR101417_c | H2O + Oxaloacetate + Propanoyl-CoA ⇌ H+ + CoA + (2S,3S)-2-methylcitrate | cytosol | - | Soil762|Soil762.peg.3824 | -
MNXR106946_c | ATP + Propionate ⇌ Propanoyl phosphate + ADP | cytosol | - | Soil762|Soil762.peg.2129 | -
MNXR94900_c | 3 Hydroxypropanoyl CoA + H2O → H+ + CoA + 3-hydroxypropanoate | cytosol | - | Soil762|Soil762.peg.3236 | -
MNXR99459_c | D-Fructose 1,6-bisphosphate ⇌ Glyceraldehyde 3-phosphate + Dihydroxyacetone phosphate | cytosol | - | Soil762|Soil762.peg.2912 or Soil762|Soil762.peg.3198 | -
MNXR138326_c | D-Fructose 6-phosphate ⇌ Dihydroxyacetone + Glyceraldehyde 3-phosphate | cytosol | - | - | -
MNXR97361_c | ATP + Dihydroxyacetone → H+ + ADP + Dihydroxyacetone phosphate | cytosol | - | Soil762|Soil762.peg.287 or Soil762|Soil762.peg.311 or Soil762|Soil762.peg.630 | -
MNXR99460_c | D-Fructose 1-phosphate ⇌ D-Glyceraldehyde + Dihydroxyacetone phosphate | cytosol | - | Soil762|Soil762.peg.2912 | -
MNXR95711_c | H+ + D-Glyceraldehyde + NADPH → NADP+ + Glycerol | cytosol | - | Soil762|Soil762.peg.2483 | -
MNXR100348_c | ATP + Glycerol → H+ + Glycerol 3-phosphate + ADP | cytosol | - | Soil762|Soil762.peg.284 | -
MNXR99855_c | Glycerol 3-phosphate + Myristoyl-ACP (n-C14:0ACP) → 1-tetradecanoyl-sn-glycerol 3-phosphate + Acyl carrier protein | cytosol | - | - | -
MNXR95559_c | 1-tetradecanoyl-sn-glycerol 3-phosphate + Myristoyl-ACP (n-C14:0ACP) → 1,2-ditetradecanoyl-sn-glycerol 3-phosphate + Acyl carrier protein | cytosol | - | Soil762|Soil762.peg.3808 | -
MNXR120588_c | H+ + 1-tetradecanoyl-sn-glycerol 3-phosphate + Myristoyl ACP → 1,2-ditetradecanoyl-sn-glycerol 3-phosphate + Acyl carrier protein | cytosol | - | Soil762|Soil762.peg.128 or Soil762|Soil762.peg.3808 or Soil762|Soil762.peg.3791 or Soil762|Soil762.peg.3384 | -
MNXR135843_c | H2O + 1-tetradecanoyl-sn-glycerol 3-phosphate ⇌ H+ + Myristic acid + Glycerol 3-phosphate | cytosol | - | Soil762|Soil762.peg.254 | -
MNXR126663_c | CoA + ATP + Myristic acid → H+ + Diphosphate + AMP + Tetradecanoyl-CoA (n-C14:0CoA) | cytosol | - | Soil762|Soil762.peg.1525 or Soil762|Soil762.peg.156 or Soil762|Soil762.peg.3796 or Soil762|Soil762.peg.1335 or Soil762|Soil762.peg.1835 or Soil762|Soil762.peg.2953 | -
MNXR117985_c | 3 Acetoacetyl-ACP + ATP + Myristic acid → Diphosphate + AMP + 2 Myristoyl ACP | cytosol | - | Soil762|Soil762.peg.3796 | -
MNXR109257_c | Malonyl-[acyl-carrier protein] + Myristoyl ACP → CO2 + 3-Oxohexadecanoyl-[acyl-carrier protein] + Acyl carrier protein | cytosol | - | Soil762|Soil762.peg.2846 or (Soil762|Soil762.peg.3342 and Soil762|Soil762.peg.3340) | -
MNXR99856_c | Cis-tetradec-7-enoyl-[acyl-carrier protein] (n-C14:1) + Glycerol 3-phosphate → 1-tetradec-7-enoyl-sn-glycerol 3-phosphate + Acyl carrier protein | cytosol | - | - | -
MNXR95560_c | Cis-tetradec-7-enoyl-[acyl-carrier protein] (n-C14:1) + 1-tetradec-7-enoyl-sn-glycerol 3-phosphate → 1,2-ditetradec-7-enoyl-sn-glycerol 3-phosphate + Acyl carrier protein | cytosol | - | Soil762|Soil762.peg.3808 | -